Path2Models BMID000000140956: Reactions with no subsystem (part 6 of 7)
Organism: Pseudomonas mendocina (strain NK-01)
945 reactions and 709 genes.

659. MNXR20176_i, EC 6.3.4.15
   a biotinylated [BCCP monomer] + diphosphate(3-) + AMP <-> a [biotin-carboxyl-carrier protein monomer] + ATP + biotin  (intracellular)
   Genes: MetaCyc_GIWS_4374_MONOMER

660. Biotin:apo-[propionyl-CoA:carbon-dioxide ligase (ADP-forming)], EC 6.3.4.10
   diphosphate(3-) + AMP + [propionyl-CoA:carbon-dioxide ligase (ADP-forming)] <-> apo-[propionyl-CoA:carbon-dioxide ligase (ADP-forming)] + ATP + biotin  (intracellular)
   Genes: MetaCyc_GIWS_4374_MONOMER

661. Biotin:apo[methylmalonyl-CoA:pyruvate carboxyltransferase] ligase (AMP-forming), EC 6.3.4.11, 6.3.4.9
   ATP + biotin + a calmodulin L-lysine <-> diphosphate(3-) + AMP + [3-methylcrotonoyl-CoA:carbon-dioxide ligase(ADP-forming)]  (intracellular)
   Genes: MetaCyc_GIWS_4374_MONOMER

662. MNXR20058_i, EC 6.3.4.9
   diphosphate(3-) + AMP + [methylmalonyl-CoA:pyruvate carboxytransferase] <-> a apo-[methylmalonyl-CoA:pyruvate carboxytransferase] + ATP + biotin  (intracellular)
   Genes: MetaCyc_GIWS_4374_MONOMER

663. MNXR14612_i, EC 2.7.7.48, 2.7.7.6
   diphosphate(3-) + RNA <-> RNA + ribonucleoside triphosphate  (intracellular)
   Genes: MetaCyc_GIWS_4328_MONOMER or MetaCyc_GIWS_4359_MONOMER or MetaCyc_GIWS_4360_MONOMER

664. MNXR61660_i, EC 3.1.27.1, 3.1.27.5
   RNA + H2O <-> a 3' phosphooligonucleotide + nucleoside 3'-phosphate  (intracellular)
   Genes: MetaCyc_GIWS_1459_MONOMER

665. MNXR61663_i, EC 3.1.27.3, 3.1.27.4
   RNA + H2O <-> a 3' phosphooligonucleotide + a 3'-phosphomononucleotide  (intracellular)
   Genes: MetaCyc_GIWS_954_MONOMER

666. Nucleoside-2',3'-cyclic-phosphate 3'-nucleotidohydrolase, EC 3.1.4.16
   H2O + a nucleoside 2',3'-cyclic phosphate <-> H(+) + nucleoside 3'-phosphate  (intracellular)
   Genes: MetaCyc_GIWS_4428_MONOMER

667. MNXR17217_i, EC 2.7.7.56, 2.7.7.8
   RNA + ribonucleoside diphosphate <-> RNA + phosphate  (intracellular)
   Genes: MetaCyc_GIWS_3967_MONOMER or MetaCyc_GIWS_4428_MONOMER or MetaCyc_GIWS_4789_MONOMER

668. ATP:nucleoside-diphosphate phosphotransferase, EC 2.7.4.6
   H(+) + ATP + ribonucleoside diphosphate <-> ribonucleoside triphosphate + ADP  (intracellular)
   Genes: MetaCyc_GIWS_3821_MONOMER

669. MNXR63935_i, EC 2.5.1.75
   Dimethylallyl diphosphate + polynucleotide <-> diphosphate(3-) + a tRNA containing N6-dimethylallyladenosine  (intracellular)
   Genes: MetaCyc_GIWS_709_MONOMER

670. MNXR20434_i, EC 2.7.7.42
   ATP + a glutamine synthase <-> diphosphate(3-) + adenylyl-glutamine synthase  (intracellular)
   Genes: MetaCyc_GIWS_651_MONOMER

671. CTP:N-acylneuraminate cytidylyltransferase, EC 2.7.7.43
   diphosphate(3-) + CMP-N-acyl-beta-neuraminate <-> N-acylneuraminate + CTP(3-)  (intracellular)
   Genes: MetaCyc_GIWS_1986_MONOMER

672. MNXR63849_i, EC 2.7.7.43
   H(+) + diphosphate(3-) + CMP-N-acetyl-beta-neuraminate <-> CTP(3-) + N-acetylneuraminate  (intracellular)

673. MNXR62044_i, EC 2.5.1.56
   H2O + N-acetyl-alpha-D-mannosamine + phosphoenolpyruvate <-> phosphate + N-acetylneuraminate  (intracellular)
   Genes: MetaCyc_GIWS_1988_MONOMER

674. MNXR63932_i, EC 2.7.7.41
   H(+) + a 1,2-diacylglycerol-3-phosphate + CTP(3-) <-> diphosphate(3-) + a CDP-2,3,4-saturated-diacylglycerol  (intracellular)
   Genes: MetaCyc_GIWS_33_MONOMER or MetaCyc_GIWS_3376_MONOMER

675. diphosphate phosphohydrolase, EC 3.6.1.1
   H(+) + 2 phosphate <-> diphosphate(3-) + H2O  (intracellular)
   Genes: MetaCyc_GIWS_1292_MONOMER or MetaCyc_GIWS_4194_MONOMER

676. MNXR22341_i, EC 6.2.1.3
   diphosphate(3-) + AMP + 3-[(3aS,4S,7aS)-7a-methyl-1,5-dioxo-octahydro-1H-inden-4-yl]propanoyl-CoA <-> CoA + ATP + 9,17-dioxo-1,2,3,4,10,19-hexanorandrostan-5-oate  (intracellular)
   Genes: MetaCyc_GIWS_1566_MONOMER or MetaCyc_GIWS_1567_MONOMER or MetaCyc_GIWS_2047_MONOMER or MetaCyc_GIWS_3619_MONOMER or MetaCyc_GIWS_4022_MONOMER or MetaCyc_GIWS_4182_MONOMER

677. RXN66-484
   pristanate + CoA + ATP <-> pristanoyl-CoA + diphosphate(3-) + AMP  (intracellular)
   Genes: MetaCyc_GIWS_1566_MONOMER or MetaCyc_GIWS_1567_MONOMER or MetaCyc_GIWS_2047_MONOMER or MetaCyc_GIWS_3619_MONOMER or MetaCyc_GIWS_4022_MONOMER or MetaCyc_GIWS_4182_MONOMER

678. RXN66-480
   phytenate: C20H37O2 + ATP + CoA <-> phytenoyl-CoA: C41H68N7O17P3S + AMP + diphosphate(3-)  (intracellular)
   Genes: MetaCyc_GIWS_1566_MONOMER or MetaCyc_GIWS_1567_MONOMER or MetaCyc_GIWS_2047_MONOMER or MetaCyc_GIWS_3619_MONOMER or MetaCyc_GIWS_4022_MONOMER or MetaCyc_GIWS_4182_MONOMER

679. MNXR2010_i, EC 6.2.1.3
   diphosphate(3-) + AMP + oleoyl-CoA(4-) <-> CoA + ATP + oleate  (intracellular)
   Genes: MetaCyc_GIWS_1566_MONOMER or MetaCyc_GIWS_1567_MONOMER or MetaCyc_GIWS_2047_MONOMER or MetaCyc_GIWS_3619_MONOMER or MetaCyc_GIWS_4022_MONOMER or MetaCyc_GIWS_4182_MONOMER

680. MNXR22237_i, EC 3.1.1.1
   H2O + an all-trans-retinyl ester <-> oleate + all-trans-retinol  (intracellular)
   Genes: MetaCyc_GIWS_3355_MONOMER or MetaCyc_GIWS_3880_MONOMER or MetaCyc_GIWS_4475_MONOMER

681. MNXR62631_i, EC 3.1.1.3
   H2O + a dietary all-trans-retinyl ester <-> oleate + all-trans-retinol  (intracellular)
   Genes: MetaCyc_GIWS_2705_MONOMER

682. MNXR22988_i, EC 6.2.1.3
   diphosphate(3-) + AMP + acyl-CoA <-> CoA + ATP + oleate  (intracellular)
   Genes: MetaCyc_GIWS_1566_MONOMER or MetaCyc_GIWS_1567_MONOMER or MetaCyc_GIWS_2047_MONOMER or MetaCyc_GIWS_3619_MONOMER or MetaCyc_GIWS_4022_MONOMER or MetaCyc_GIWS_4182_MONOMER

683. MNXR55353_i, EC 6.2.1.3
   diphosphate(3-) + (Z)-15-tetracosenoyl-CoA + AMP <-> CoA + ATP + nervonate  (intracellular)
   Genes: MetaCyc_GIWS_1566_MONOMER or MetaCyc_GIWS_1567_MONOMER or MetaCyc_GIWS_2047_MONOMER or MetaCyc_GIWS_3619_MONOMER or MetaCyc_GIWS_4022_MONOMER or MetaCyc_GIWS_4182_MONOMER

684. MNXR2015_i, EC 6.2.1.3
   diphosphate(3-) + AMP + linoleoyl-CoA(4-) <-> CoA + linoleate + ATP  (intracellular)
   Genes: MetaCyc_GIWS_1566_MONOMER or MetaCyc_GIWS_1567_MONOMER or MetaCyc_GIWS_2047_MONOMER or MetaCyc_GIWS_3619_MONOMER or MetaCyc_GIWS_4022_MONOMER or MetaCyc_GIWS_4182_MONOMER

685. RXN66-483
   a 2-methyl branched 2,3,4-saturated fatty acid: + CoA + ATP <-> a 2-methyl branched 2,3,4-saturated fatty acyl-CoA: + diphosphate(3-) + AMP  (intracellular)
   Genes: MetaCyc_GIWS_1566_MONOMER or MetaCyc_GIWS_1567_MONOMER or MetaCyc_GIWS_2047_MONOMER or MetaCyc_GIWS_3619_MONOMER or MetaCyc_GIWS_4022_MONOMER or MetaCyc_GIWS_4182_MONOMER

686. MNXR1994_i, EC 6.2.1.3
   caprate + CoA + ATP <-> diphosphate(3-) + AMP + decanoyl-CoA  (intracellular)
   Genes: MetaCyc_GIWS_1566_MONOMER or MetaCyc_GIWS_1567_MONOMER or MetaCyc_GIWS_2047_MONOMER or MetaCyc_GIWS_3619_MONOMER or MetaCyc_GIWS_4022_MONOMER or MetaCyc_GIWS_4182_MONOMER

687. MNXR62726_i, EC 6.2.1.3
   diphosphate(3-) + AMP + eicosapentaenoyl-CoA <-> CoA + all-cis-5,8,11,14,17-icosapentaenoate + ATP  (intracellular)
   Genes: MetaCyc_GIWS_1566_MONOMER or MetaCyc_GIWS_1567_MONOMER or MetaCyc_GIWS_2047_MONOMER or MetaCyc_GIWS_3619_MONOMER or MetaCyc_GIWS_4022_MONOMER or MetaCyc_GIWS_4182_MONOMER

688. MNXR55347_i, EC 6.2.1.3
   diphosphate(3-) + AMP + α-linolenoyl-CoA <-> CoA + ATP + alpha-linolenate  (intracellular)
   Genes: MetaCyc_GIWS_1566_MONOMER or MetaCyc_GIWS_1567_MONOMER or MetaCyc_GIWS_2047_MONOMER or MetaCyc_GIWS_3619_MONOMER or MetaCyc_GIWS_4022_MONOMER or MetaCyc_GIWS_4182_MONOMER

689. MNXR63196_i, EC 6.3.4.19
   2 H(+) + diphosphate(3-) + AMP + a [tRNAIle2]-2-lysidine34 <-> a [tRNAIle2]-cytidine34 + ATP + L-lysinium(1+)  (intracellular)
   Genes: MetaCyc_GIWS_3364_MONOMER

690. MNXR20224_i, EC 6.2.1.22
   acetate + ATP + a [citrate-lyase] (thiol form) <-> diphosphate(3-) + AMP + a [citrate-lyase] (acetyl form)  (intracellular)

691. MNXR20228_i, EC 4.1.3.34
   oxaloacetate + a [citrate-lyase] (acetyl form) <-> a [citrate-lyase] (citryl form)  (intracellular)
   Genes: MetaCyc_GIWS_3454_MONOMER

692. MNXR20229_i, EC 2.8.3.10
   citrate + a [citrate-lyase] (acetyl form) <-> a [citrate-lyase] (citryl form) + acetate  (intracellular)
   Genes: MetaCyc_GIWS_3454_MONOMER

693. MNXR20227_i, EC 3.1.2.16
   6 H2O + a [citrate-lyase] (acetyl form) <-> 6 acetate + a [citrate-lyase] (thiol form)  (intracellular)

694. MNXR19391_i, EC 2.3.1.49
   S-acetylphosphopantotheine(2-) + a [citrate-lyase] (thiol form) <-> D-pantetheine 4'-phosphate + a [citrate-lyase] (acetyl form)  (intracellular)

695. MNXR9881_i, EC 3.6.1.5
   2 H2O + CTP(3-) <-> H(+) + 2 H(+) + CMP + 2 phosphate  (intracellular)

696. MNXR5103_i, EC 2.7.1.89
   H(+) + thiamine(1+) monophosphate(2-) + ADP <-> ATP + thiamine(1+)  (intracellular)

697. MNXR62024_i, EC 1.3.8.-
   H(+) + isobutyryl-CoA + FAD <-> H(+) + FADH2 + methylacrylyl-CoA  (intracellular)
   Genes: MetaCyc_GIWS_1444_MONOMER

698. MNXR62029_i, EC 4.2.1.17
   H2O + methylacrylyl-CoA <-> 3-hydroxy-2-methylpropanoyl-CoA(4-)  (intracellular)
   Genes: MetaCyc_GIWS_1442_MONOMER or MetaCyc_GIWS_1443_MONOMER or MetaCyc_GIWS_2050_MONOMER or MetaCyc_GIWS_2141_MONOMER or MetaCyc_GIWS_2250_MONOMER or MetaCyc_GIWS_2647_MONOMER or MetaCyc_GIWS_2785_MONOMER or MetaCyc_GIWS_2900_MONOMER or MetaCyc_GIWS_2912_MONOMER or MetaCyc_GIWS_3606_MONOMER

699. 3-Hydroxy-2-methylpropanoyl-CoA hydrolase, EC 3.1.2.4
   H(+) + CoA + 3-hydroxy-2-isobutyrate <-> 3-hydroxy-2-methylpropanoyl-CoA(4-) + H2O  (intracellular)
   Genes: MetaCyc_GIWS_1442_MONOMER

700. MNXR22349_i
   NADH(2-) + H2O <-> (6R)-6beta-hydroxy-1,4,5,6-tetrahydronicotinamide adenine dinucleotide  (intracellular)

701. MNXR22348_i
   NADH(2-) + H2O <-> (6S)-6beta-hydroxy-1,4,5,6-tetrahydronicotinamide adenine dinucleotide  (intracellular)

702. MNXR10776_i, EC 3.1.1.13, 3.1.1.2, 3.1.1.3
   H(+) + butyrate + 1,2-dibutyrin <-> tributyrin + H2O  (intracellular)
   Genes: MetaCyc_GIWS_2705_MONOMER

703. MNXR61613_i, EC 2.7.3.9
   pyruvate + 3'-phospho-L-histidine <-> a [protein]-L-histidine + phosphoenolpyruvate  (intracellular)
   Genes: MetaCyc_GIWS_906_MONOMER or MetaCyc_GIWS_4619_MONOMER

704. D-alanine:oxygen oxidoreductase (deaminating), EC 1.4.3.19, 1.4.3.3
   NH4(+) + hydrogen peroxide + pyruvate <-> D-alanine zwitterion + H2O + dioxygen  (intracellular)
   Genes: MetaCyc_GIWS_1058_MONOMER

705. MNXR21182_i
   4 H2O + 2 a peptidoglycan dimer (mycobacteria) <-> H(+) + a peptidoglycan with D,D cross-links (mycobacteria) + 4 D-alanine zwitterion + ω, mono-trans,octa-cis-decaprenyl diphosphate  (intracellular)

706. MNXR21181_i
   4 H2O + 2 a peptidoglycan dimer (mycobacteria) <-> H(+) + a peptidoglycan with L,D cross-links (mycobacteria) + 4 D-alanine zwitterion + ω, mono-trans,octa-cis-decaprenyl diphosphate  (intracellular)

707. MNXR21372_i, EC 2.4.1.-
   H(+) + ω, mono-trans,octa-cis-decaprenyl diphosphate + a peptidoglycan dimer (mycobacteria) <-> 2 N-acetylglucosamine--N-acetylmuramyl-(pentapeptide) pyrophosphoryl-decaprenol  (intracellular)
   Genes: MetaCyc_GIWS_4163_MONOMER

708. MNXR19851_i, EC 3.4.16.4
   D-alanine zwitterion + a N-acetylglucosamine--N-acetylmuramyl-(tetrapeptide) pyrophosphoryl-undecaprenol <-> a lipid II + H2O  (intracellular)
   Genes: MetaCyc_GIWS_3337_MONOMER or MetaCyc_GIWS_4159_MONOMER

709. MNXR62278_i, EC 3.4.16.4
   H(+) + a peptidoglycan with D,D cross-link (S. aureus) + 4 D-alanine zwitterion + Undecaprenyl diphosphate <-> 2 a peptidoglycan dimer (S. aureus) + 3 H2O  (intracellular)
   Genes: MetaCyc_GIWS_3337_MONOMER or MetaCyc_GIWS_4159_MONOMER

710. MNXR62347_i, EC 2.4.1.129
   H(+) + a peptidoglycan dimer (S. aureus) + Undecaprenyl diphosphate <-> 2 undecaprenyldiphospho-N-acetyl-(N-acetylglucosaminyl)muramoyl-L-alanyl-D-isoglutaminyl-(glycyl)5-L-lysyl-D-alanyl-D-alanine  (intracellular)
   Genes: MetaCyc_GIWS_4163_MONOMER

711. MNXR62348_i, EC 3.4.16.4
   a peptidoglycan dimer (meso-diaminopimelate containing) + 2 H2O <-> a peptidoglycan with D,D cross-links (meso-diaminopimelate containing) + 2 D-alanine zwitterion + Undecaprenyl diphosphate  (intracellular)
   Genes: MetaCyc_GIWS_3337_MONOMER or MetaCyc_GIWS_4159_MONOMER

712. MNXR62358_i, EC 3.4.16.4
   H(+) + a peptidoglycan with D,D cross-link (E. faecium) + 4 D-alanine zwitterion + Undecaprenyl diphosphate <-> 2 a peptidoglycan dimer (E. faeciums) + 3 H2O  (intracellular)
   Genes: MetaCyc_GIWS_3337_MONOMER or MetaCyc_GIWS_4159_MONOMER

713. MNXR62357_i, EC 2.4.1.129
   H(+) + a peptidoglycan dimer (E. faeciums) + Undecaprenyl diphosphate <-> 2 N-acetylmuramoyl-L-alanyl-D-isoglutaminyl-N-(β-D-asparaginyl)-L-lysyl-D-alanyl-D-alanine-diphosphoundecaprenyl-N-acetylglucosamine  (intracellular)
   Genes: MetaCyc_GIWS_4163_MONOMER

714. UDP-N-acetylmuramoyl-L-alanyl-D-glutamyl-6-carboxy-L-lysyl-D-alanyl-D-alanine carboxypeptidase, EC 3.4.17.8
   D-alanine zwitterion + UDP-N-acetylmuramoyl-L-alanyl-D-glutamyl-meso-2,6-diaminoheptanedioate-D-alanine(4-) <-> UDP-N-acetylmuramoyl-L-alanyl-D-glutamyl-6-carboxy-L-lysyl-D-alanyl-D-alanine + H2O  (intracellular)
   Genes: MetaCyc_GIWS_3337_MONOMER

715. MNXR35070_i, EC 3.4.17.14
   D-alanine zwitterion + UDP-N-acetylmuramoyl-L-alanyl-γ-D-glutamyl-L-lysyl-D-alanine <-> UDP-N-acetylmuramoyl-L-alanyl-gamma-D-glutamyl-L-lysyl-D-alanyl-D-alanine(3-) + H2O  (intracellular)
   Genes: MetaCyc_GIWS_3337_MONOMER

716. MNXR26369_i, EC 6.3.2.10
   H(+) + UDP-N-acetylmuramoyl-L-alanyl-gamma-D-glutamyl-L-lysyl-D-alanyl-D-alanine(3-) + ADP + phosphate <-> ATP + D-alanyl-D-alanine + UDP-N-acetylmuramoyl-L-alanyl-D-gamma-glutamyl-L-lysine(3-)  (intracellular)
   Genes: MetaCyc_GIWS_1012_MONOMER

717. MNXR63920_i, EC 2.4.1.129
   H(+) + a peptidoglycan dimer (meso-diaminopimelate containing) + Undecaprenyl diphosphate <-> 2 N-acetylmuramoyl-L-alanyl-D-glutamyl-meso-2,6-diaminopimelyl-D-alanyl-D-alanine-diphosphoundecaprenyl-N-acetylglucosamine  (intracellular)
   Genes: MetaCyc_GIWS_4163_MONOMER or MetaCyc_GIWS_4567_MONOMER

718. MNXR62355_i, EC 2.4.1.129
   H(+) + a peptidoglycan dimer (tetrapeptide) + Undecaprenyl diphosphate <-> 2 N-acetylmuramoyl-L-alanyl-D-isoglutaminyl-N-(β-D-asparaginyl)-L-lysyl-D-alanine-diphosphoundecaprenyl-N-acetylglucosamine  (intracellular)
   Genes: MetaCyc_GIWS_4163_MONOMER

719. MNXR61525_i, EC 2.4.1.129
   undecaprenyldiphosphonato-N-acetyl-(N-acetylglucosaminyl)muramoyl-L-alanyl-gamma-D-glutamyl-L-lysyl-D-alanyl-D-alanine + peptidoglycan <-> peptidoglycan + Undecaprenyl diphosphate  (intracellular)
   Genes: MetaCyc_GIWS_1010_MONOMER or MetaCyc_GIWS_4163_MONOMER

720. MNXR61806_i, EC 3.4.24.32, 3.5.1.28
   H2O + peptidoglycan <-> N-acetylmuramate + a peptide  (intracellular)
   Genes: MetaCyc_GIWS_179_MONOMER or MetaCyc_GIWS_707_MONOMER

721. MNXR61783_i, EC 3.4.21.83, 3.4.24.16, 3.4.24.70
   oligopeptide <-> a peptide  (intracellular)
   Genes: MetaCyc_GIWS_4890_MONOMER or MetaCyc_GIWS_2260_MONOMER or MetaCyc_GIWS_2439_MONOMER or MetaCyc_GIWS_3124_MONOMER

722. MNXR61739_i, EC 3.4.11.1, 3.4.11.14, 3.4.11.16, 3.4.11.9, 3.4.16.5, 3.4.17.1, 3.4.17.18, 3.4.17.19
   H2O + a peptide <-> an L-amino acid + a peptide  (intracellular)
   Genes: MetaCyc_GIWS_1274_MONOMER or MetaCyc_GIWS_3845_MONOMER or MetaCyc_GIWS_4727_MONOMER

723. MNXR61741_i, EC 3.4.11.-, 3.4.11.13, 3.4.11.22, 3.4.11.23
   H2O + protein polypeptide chain <-> an L-amino acid + a peptide  (intracellular)
   Genes: MetaCyc_GIWS_1274_MONOMER or MetaCyc_GIWS_4727_MONOMER

724. MNXR61958_i, EC 2.3.2.2
   5-L-glutamyl amino acid + a peptide <-> a (5-L-glutamyl)-L-peptide + an L-amino acid  (intracellular)
   Genes: MetaCyc_GIWS_4585_MONOMER

725. MNXR61750_i, EC 3.4.13.19
   dipeptide <-> 2 an L-amino acid  (intracellular)
   Genes: MetaCyc_GIWS_536_MONOMER

726. MNXR61801_i, EC 3.4.23.43
   a cleaved type IV prepillin + a peptide <-> a type IV prepillin  (intracellular)
   Genes: MetaCyc_GIWS_891_MONOMER

727. MNXR61747_i, EC 3.4.11.5
   L-proline + a peptide <-> a L-prolyl peptide + H2O  (intracellular)
   Genes: MetaCyc_GIWS_552_MONOMER

728. MNXR61786_i, EC 3.4.21.89
   H2O + a peptide with a leader sequence <-> a leader sequence + a peptide  (intracellular)
   Genes: MetaCyc_GIWS_1542_MONOMER or MetaCyc_GIWS_1619_MONOMER

729. MNXR61752_i, EC 3.4.14.1
   dipeptide <-> a peptide  (intracellular)
   Genes: MetaCyc_GIWS_2473_MONOMER

730. RXN-13836
   a 7-hydroxy-long-chain acyl-[acp]: + a reduced flavodoxin + dioxygen <-> a 7,8-dihydroxy-long-chain acyl-[acp]: + an oxidized flavodoxin + H2O  (intracellular)

731. MNXR24365_i
   H2O + dATP + an oxidized flavodoxin <-> ATP + a reduced flavodoxin  (intracellular)

732. RCH2NH2:oxygen oxidoreductase(deaminating)(flavin-containing), EC 1.4.3.10, 1.4.3.12, 1.4.3.21, 1.4.3.22, 1.4.3.4, 1.4.3.5, 1.4.3.8
   H2O + dioxygen + an alkylamine <-> H(+) + NH4(+) + hydrogen peroxide + aldehyde  (intracellular)
   Genes: MetaCyc_GIWS_1142_MONOMER or MetaCyc_GIWS_2891_MONOMER

733. MNXR61871_i, EC 1.4.2.-
   H2O + an alkylamine + an oxidized cytochrome c550 <-> NH4(+) + aldehyde + a reduced cytochrome c550  (intracellular)
   Genes: MetaCyc_GIWS_2914_MONOMER or MetaCyc_GIWS_2915_MONOMER or MetaCyc_GIWS_4273_MONOMER or MetaCyc_GIWS_4276_MONOMER

734. MNXR22523_i, EC 1.4.9.1
   H2O + an oxidized amicyanin + methylammonium <-> NH4(+) + a reduced amicyanin + formaldehyde  (intracellular)
   Genes: MetaCyc_GIWS_2914_MONOMER or MetaCyc_GIWS_2915_MONOMER or MetaCyc_GIWS_4273_MONOMER or MetaCyc_GIWS_4276_MONOMER

735. MNXR3652_i, EC 1.5.3.2
   H2O + N(alpha)-methyl-L-tryptophan zwitterion + dioxygen <-> hydrogen peroxide + formaldehyde + L-tryptophan zwitterion  (intracellular)
   Genes: MetaCyc_GIWS_2886_MONOMER

736. R09093
   (6R)-5,10-methylenetetrahydrofolate + H2O <-> formaldehyde + (6S)-5,6,7,8-tetrahydrofolate  (intracellular)

737. MNXR24226_i
   H(+) + NH4(+) <-> NH4(+)  (intracellular)

738. MNXR63351_i
   2 H(+) + H2O + dioxygen + 4-Imidazolone-5-propanoate <-> NH4(+) + formate + 4-oxoglutaramate  (intracellular)

739. MNXR22864_i
   H2O + formyl-isoglutamine <-> formate + L-isoglutamine  (intracellular)

740. Octane,reduced-rubredoxin:oxygen 1-oxidoreductase, EC 1.14.15.3
   H2O + octan-1-ol + an oxidized rubredoxin <-> dioxygen + octane + a reduced rubredoxin  (intracellular)
   Genes: MetaCyc_GIWS_1946_MONOMER

741. MNXR26459_i, EC 1.17.3.2
   H(+) + urate + hydrogen peroxide <-> 9H-xanthine + H2O + dioxygen  (intracellular)
   Genes: MetaCyc_GIWS_1944_MONOMER

742. MNXR22558_i
   H(+) + nitrite + pyruvate <-> pyruvate oxime + dioxygen  (intracellular)

743. MNXR22557_i
   pyruvate + hydroxylamine <-> H2O + pyruvate oxime  (intracellular)

744. MNXR22215_i
   2 Fe(2+) + 2 dioxygen <-> 2 Fe(3+) + 2 superoxide  (intracellular)

745. MNXR62621_i
   H(+) + Fe(2+) + hydrogen peroxide <-> Fe(3+) + H2O + hydroxyl  (intracellular)

746. MNXR62372_i
   H(+) + 8-oxo-dGTP <-> dGTP(3-) + hydroxyl  (intracellular)

747. MNXR62371_i
   H(+) + 8-oxo-GTP <-> GTP + hydroxyl  (intracellular)

748. MNXR61446_i, EC 1.1.2.5
   2 H(+) + 2 a reduced cytochrome c-553 + pyruvate <-> 2 an oxidized cytochrome c-553 + (R)-lactate  (intracellular)
   Genes: MetaCyc_GIWS_4001_MONOMER

749. AMP,sulfite:thioredoxin-disulfide oxidoreductase(adenosine-5'-phosphosulfate-forming), EC 1.8.4.10
   H(+) + AMP + thioredoxin disulfide + HSO(3)(-) <-> thioredoxin + adenosine 5'-phosphosulfate  (intracellular)
   Genes: MetaCyc_GIWS_2687_MONOMER

750. MNXR61474_i, EC 1.8.4.12
   thioredoxin + a protein-L-methionine-(R)-S-oxide <-> thioredoxin disulfide + H2O + L-methionine zwitterion  (intracellular)
   Genes: MetaCyc_GIWS_645_MONOMER or MetaCyc_GIWS_2270_MONOMER

751. MNXR63596_i, EC 1.8.4.11
   thioredoxin + a protein-L-methionine-(S)-S-oxide <-> thioredoxin disulfide + H2O + L-methionine zwitterion  (intracellular)
   Genes: MetaCyc_GIWS_645_MONOMER

752. MNXR49860_i, EC 2.8.1.-
   H(+) + S-adenosyl-L-homocysteine + 5'-deoxyadenosine + L-methionine zwitterion + an unsulfurated sulfur acceptor + 2-methylthio-N-6-isopentyl adenosine-37 tRNA <-> 2 S-adenosyl-L-methionine + N-6-isopentyl adenosine-37 tRNA + S-sulfanyl-[acceptor]  (intracellular)
   Genes: MetaCyc_GIWS_4144_MONOMER

753. MNXR62633_i, EC 2.8.1.7
   H(+) + L-cysteine zwitterion + a sulfur acceptor <-> L-alanine zwitterion + S-sulfanyl-[acceptor]  (intracellular)
   Genes: MetaCyc_GIWS_3828_MONOMER

754. MNXR49832_i, EC 2.8.1.7
   L-cysteine zwitterion + a [ThiI sulfur-carrier protein]-L-cysteine <-> a [ThiI sulfur-carrier protein]-S-sulfanylcysteine + L-alanine zwitterion  (intracellular)
   Genes: MetaCyc_GIWS_3828_MONOMER

755. MNXR24016_i
   a ThiI sulfur-carrier protein + AMP + a thiocarboxy-adenylated-[ThiS-Protein] <-> a [ThiI sulfur-carrier protein]-S-sulfanylcysteine + a carboxy-adenylated-[ThiS sulfur-carrier protein]  (intracellular)

756. MNXR37815_i, EC 2.1.1.151
   H(+) + S-adenosyl-L-homocysteine + cobalt-precorrin-3 <-> S-adenosyl-L-methionine + cobalt-precorrin-2  (intracellular)

757. MNXR19361_i, EC 2.1.1.77
   H(+) + S-adenosyl-L-homocysteine + a protein L-β-isoaspartate α-methyl ester <-> S-adenosyl-L-methionine + a [protein]-L-β-isoaspartate  (intracellular)
   Genes: MetaCyc_GIWS_3351_MONOMER

758. MNXR57388_i, EC 2.1.1.173
   H(+) + N2-methylguanine2445 in 23S rRNA + S-adenosyl-L-homocysteine <-> guanine2445 in 23S rRNA + S-adenosyl-L-methionine  (intracellular)
   Genes: MetaCyc_GIWS_3338_MONOMER

759. MNXR63944_i, EC 2.8.1.-
   H(+) + thioredoxin disulfide + HSO(3)(-) + hydrogen sulfide <-> thioredoxin + trioxidosulfanidosulfate(1-)  (intracellular)
   Genes: MetaCyc_GIWS_4423_MONOMER

760. 2'-Deoxyribonucleoside diphosphate:oxidized-thioredoxin 2'-oxidoreductase, EC 1.17.4.1
   thioredoxin + ribonucleoside diphosphate <-> thioredoxin disulfide + H2O + 2'-deoxyribonucleoside diphosphate  (intracellular)
   Genes: MetaCyc_GIWS_3482_MONOMER or MetaCyc_GIWS_3483_MONOMER

761. MNXR64198_i
   thioredoxin <-> thioredoxin disulfide + 2 e(-)  (intracellular)

762. MNXR38001_i, EC 3.1.13.5
   a tRNA precursor with a 5' extension and a short 3' extension <-> a tRNA precursor with a 5' extension + a nucleoside monophosphate  (intracellular)
   Genes: MetaCyc_GIWS_3132_MONOMER

763. MNXR37999_i, EC 2.7.7.56
   ribonucleoside diphosphate + a tRNA precursor with a 5' extension <-> a tRNA precursor with a 5' extension and a short 3' extension + phosphate  (intracellular)
   Genes: MetaCyc_GIWS_4428_MONOMER or MetaCyc_GIWS_4789_MONOMER

764. MNXR24313_i, EC 3.1.26.12
   a polycistronic tRNA precursor <-> a tRNA precursor with a 5' extension and a short 3' extension + a polycistronic tRNA precursor  (intracellular)
   Genes: MetaCyc_GIWS_1459_MONOMER or MetaCyc_GIWS_1686_MONOMER

765. MNXR24306_i, EC 3.1.26.12
   a polycistronic tRNA precursor <-> a polycistronic tRNA precursor + a tRNA precursor with a 5' extension and a long 3' trailer  (intracellular)
   Genes: MetaCyc_GIWS_1459_MONOMER or MetaCyc_GIWS_1686_MONOMER

766. MNXR37944_i, EC 3.1.13.1
   a tRNA precursor with a 5' extension and a long 3' trailer <-> a tRNA precursor with a 5' extension + a nucleoside monophosphate  (intracellular)
   Genes: MetaCyc_GIWS_721_MONOMER

767. 5'-ribonucleotide phosphohydrolase, EC 3.1.3.31, 3.1.3.5
   H2O + a nucleoside monophosphate <-> ribonucleoside + phosphate  (intracellular)
   Genes: MetaCyc_GIWS_2690_MONOMER or MetaCyc_GIWS_3737_MONOMER

768. MNXR61670_i, EC 3.1.4.1
   H2O + oligonucleotide <-> a nucleoside monophosphate + oligonucleotide  (intracellular)
   Genes: MetaCyc_GIWS_3692_MONOMER

769. MNXR61634_i, EC 3.1.11.1
   H2O + DNA <-> DNA + a nucleoside monophosphate  (intracellular)
   Genes: MetaCyc_GIWS_3692_MONOMER

770. RXN0-7023
   RNase R degradation substrate RNA: + H2O <-> a nucleoside monophosphate + a diribonucleotide:  (intracellular)
   Genes: MetaCyc_GIWS_721_MONOMER

771. MNXR61637_i, EC 3.1.11.6
   H2O + single-stranded DNA <-> a single-stranded oligodeoxyribonucleotide + a nucleoside monophosphate  (intracellular)
   Genes: MetaCyc_GIWS_3806_MONOMER or MetaCyc_GIWS_4279_MONOMER

772. MNXR61639_i, EC 3.1.13.3
   H2O + oligonucleotide <-> a nucleoside monophosphate  (intracellular)
   Genes: MetaCyc_GIWS_703_MONOMER

773. MNXR61655_i, EC 3.1.26.4
   H2O + a RNA-DNA hybrid <-> DNA + a nucleoside monophosphate  (intracellular)
   Genes: MetaCyc_GIWS_2247_MONOMER or MetaCyc_GIWS_3367_MONOMER

774. MNXR36914_i, EC 3.2.2.23
   DNA + 2,6-diamino-5-formamido-4-hydroxypyrimidine <-> a DNA containing ring-opened 7-methylguanine + H2O  (intracellular)
   Genes: MetaCyc_GIWS_4588_MONOMER

775. MNXR61738_i, EC 3.2.2.21
   DNA + an alkylated nucleobase <-> an alkylated DNA + H2O  (intracellular)
   Genes: MetaCyc_GIWS_4170_MONOMER

776. RXN-13908
   10-formyltetrahydrofolate-4a-carbinolamine: C20H21N7O8 <-> q-10-formyldihydrofolate: C20H19N7O7 + H2O  (intracellular)
   Genes: MetaCyc_GIWS_3463_MONOMER

777. UDP-galactose:sn-glycerol-3-phosphate 2-alpha-D-galactosyltransferase, EC 2.4.1.137
   H(+) + UDP + 2-(alpha-D-galactosyl)-sn-glycerol 3-phosphate(2-) <-> sn-glycerol 3-phosphate(2-) + UDP-alpha-D-galactose  (intracellular)
   Genes: MetaCyc_GIWS_1425_MONOMER

778. MNXR63856_i
   sn-glycerol 1-phosphate(2-) + a diacylglycerol prolipoprotein <-> a prolipoprotein + sn-glycerol 3-phosphate(2-)  (intracellular)
   Genes: MetaCyc_GIWS_4616_MONOMER

779. MNXR55516_i, EC 1.1.5.3, 1.1.99.5
   Ubiquinone-8 + sn-glycerol 3-phosphate(2-) <-> ubiquinol-8 + glycerone phosphate  (intracellular)
   Genes: MetaCyc_GIWS_3725_MONOMER

780. RXN-13805
   hexadecanedioyl-CoA: C37H60N7O19P3S + sn-glycerol 3-phosphate(2-) <-> CoA + 1-C16:0-DCA-2-LPA: C19H35O9P  (intracellular)
   Genes: MetaCyc_GIWS_1693_MONOMER or MetaCyc_GIWS_3411_MONOMER or MetaCyc_GIWS_4431_MONOMER

781. ADP-glucose:sn-glycerol-3-phosphate 2-b-D-glucosyltransferase, EC 2.4.1.213
   H(+) + 2-O-(beta-D-glucosyl)-sn-glycerol 3-phosphate(2-) + ADP <-> ADP-D-glucose + sn-glycerol 3-phosphate(2-)  (intracellular)
   Genes: MetaCyc_GIWS_3467_MONOMER

782. MNXR61972_i, EC 2.4.1.21
   ADP + alpha-D-glucose <-> ADP-D-glucose + alpha-D-glucose  (intracellular)
   Genes: MetaCyc_GIWS_2489_MONOMER

783. MNXR61869_i, EC 3.2.1.1
   H2O + alpha-D-glucose <-> alpha-maltopentaose + alpha-D-glucose  (intracellular)
   Genes: MetaCyc_GIWS_2469_MONOMER

784. MNXR14470_i, EC 3.2.1.-, 3.2.1.20, 3.2.1.3
   H2O + nigerose <-> 2 alpha-D-glucose  (intracellular)
   Genes: MetaCyc_GIWS_3588_MONOMER

785. MNXR39720_i, EC 3.2.1.20
   H2O + alpha-maltotriose <-> beta-maltose + alpha-D-glucose  (intracellular)

786. MNXR62565_i, EC 3.2.1.-
   starch + H2O <-> D-glucopyranose + linear maltodextrin + beta-maltose  (intracellular)
   Genes: MetaCyc_GIWS_2469_MONOMER

787. MNXR63227_i, EC 3.2.1.68
   H2O + glycogen <-> linear maltodextrin  (intracellular)
   Genes: MetaCyc_GIWS_2484_MONOMER

788. MNXR61690_i, EC 3.2.1.141
   alpha,alpha-trehalose + linear maltodextrin <-> a maltooligosyl-trehalose  (intracellular)
   Genes: MetaCyc_GIWS_2469_MONOMER or MetaCyc_GIWS_2488_MONOMER

789. MNXR61837_i, EC 5.4.99.15
   linear maltodextrin <-> a maltooligosyl-trehalose  (intracellular)
   Genes: MetaCyc_GIWS_2486_MONOMER

790. MNXR62566_i, EC 2.4.1.25
   linear maltodextrin + alpha-D-glucose <-> linear maltodextrin + beta-maltose  (intracellular)
   Genes: MetaCyc_GIWS_2487_MONOMER

791. 1,4-alpha-D-Glucan:orthophosphate alpha-D-glucosyltransferase, EC 2.4.1.1
   linear maltodextrin + phosphate <-> linear maltodextrin + alpha-D-glucose 1-phosphate(2-)  (intracellular)
   Genes: MetaCyc_GIWS_2476_MONOMER

792. D-Glucose-1-phosphate phosphohydrolase, EC 3.1.3.10
   H2O + alpha-D-glucose 1-phosphate(2-) <-> D-glucopyranose + phosphate  (intracellular)

793. MNXR62592_i, EC 2.4.1.25
   alpha-maltotriose + glucan <-> D-glucopyranose + glucan  (intracellular)
   Genes: MetaCyc_GIWS_2487_MONOMER